AGORA2 Staphylococcus aureus M0077: Glycolysis/gluconeogenesis
Organism: Staphylococcus aureus M0077
33 reactions and 33 genes.

reaction | equation | compartment | EC | gene rule | PMID
6-phospho-beta-glucosidase | H2O + Salicin 6-phosphate -> 2-(Hydroxymethyl)phenol + D-Glucose 6-phosphate | cytosol | 3.2.1.86 | UG1_RS08075 | -
alpha-D-Glucose 6-phosphate ketol-isomerase | D-Glucose 6-phosphate <-> beta-D-glucose 6-phosphate | cytosol | 5.3.1.9 | UG1_RS11310 | -
beta-D-Glucose 6-phosphate ketol-isomerase | beta-D-glucose 6-phosphate <-> D-Fructose 6-phosphate | cytosol | 5.3.1.9 | UG1_RS11310 | -
Phosphofructokinase | ATP + D-Fructose 6-phosphate -> ADP + D-Fructose 1,6-bisphosphate + H+ | cytosol | 2.7.1.11 | 1158509.3.2231_22.peg | -
Fructose-Bisphosphate Aldolase | D-Fructose 1,6-bisphosphate <-> Dihydroxyacetone phosphate + Glyceraldehyde 3-phosphate | cytosol | 4.1.2.13 | 1158509.3.2677_5.peg or 1158509.3.436_4.peg | -
Triose-Phosphate Isomerase | Dihydroxyacetone phosphate <-> Glyceraldehyde 3-phosphate | cytosol | 5.3.1.1 | 1158509.3.1278_45.peg | -
Glyceraldehyde-3-Phosphate Dehydrogenase | Glyceraldehyde 3-phosphate + NAD+ + phosphate <-> 3-Phospho-D-glyceroyl phosphate + H+ + NADH | cytosol | 1.2.1.12, 1.2.1.59 | - | -
Acylphosphatase | 3-Phospho-D-glyceroyl phosphate + H2O -> 3-Phospho-D-glycerate + H+ + phosphate | cytosol | 3.6.1.7 | UG1_RS13485 | -
Phosphoglycerate Kinase | 3-Phospho-D-glycerate + ATP <-> 3-Phospho-D-glyceroyl phosphate + ADP | cytosol | 2.7.2.3 | 1158509.3.1277_30.peg | -
D-Glyceraldehyde-3-phosphate:NADP+ oxidoreductase(phosphorylating) | Glyceraldehyde 3-phosphate + NADP+ + phosphate <-> 3-Phospho-D-glyceroyl phosphate + H+ + NADPH | cytosol | 1.2.1.13, 1.2.1.59 | 1158509.3.2220_15.peg or 1158509.3.2479_12.peg | -
Phosphoglycerate Mutase | D-Glycerate 2-phosphate <-> 3-Phospho-D-glycerate | cytosol | 5.4.2.1, 5.4.2.11, 5.4.2.12 | 1158509.3.1279_34.peg or 1158509.3.251_33.peg | -
Fructose-Bisphosphatase | D-Fructose 1,6-bisphosphate + H2O -> D-Fructose 6-phosphate + phosphate | cytosol | 3.1.3.11 | 1158509.3.345_9.peg | -
Glucose-6-Phosphate Isomerase | D-Glucose 6-phosphate <-> D-Fructose 6-phosphate | cytosol | 5.3.1.9 | 1158509.3.1443_27.peg | -
Phosphoglucomutase | D-Glucose 1-phosphate <-> D-Glucose 6-phosphate | cytosol | 5.4.2.2, 5.4.2.5, 5.4.2.8 | - | -
Salicin 6 phosphate glucohydrolase | H2O + Salicin 6-phosphate -> 2-(Hydroxymethyl)phenol + beta-D-glucose 6-phosphate | cytosol | 3.2.1.86 | UG1_RS08075 | -
Arbutin 6-phosphate glucohydrolase | Arbutin 6-phosphate + H2O -> D-Glucose 6-phosphate + Hydroquinone | cytosol | 3.2.1.86 | UG1_RS08075 | -
Arbutin 6-phosphate glucohydrolase | Arbutin 6-phosphate + H2O -> beta-D-glucose 6-phosphate + Hydroquinone | cytosol | 3.2.1.86 | UG1_RS08075 | -
alcohol dehydrogenase (ethanol) | Ethanol + NAD+ <-> Acetaldehyde + H+ + NADH | cytosol | 1.1.1.1, 1.1.1.71 | UG1_RS09645 or UG1_RS07495 | -
Aldehyde Dehydrogenase (Acetaldehyde, NAD) | Acetaldehyde + H2O + NAD+ -> Acetate + 2 H+ + NADH | cytosol | 1.2.1.3, 1.2.1.5 | UG1_RS17510 or UG1_RS16540 | -
Acetyl Coenzyme A Synthetase | Acetate + ATP + CoA -> Acetyl-CoA + AMP + Diphosphate | cytosol | 6.2.1.1 | UG1_RS15320 | -
pyruvate dehydrogenase (dihydrolipoamide) reversible | S-Acetyldihydrolipoamide + CoA <-> Acetyl-CoA + dihydrolipoamide | cytosol | 2.3.1.12 | UG1_RS11950 | -
pyruvate dehydrogenase (dihydrolipoamide dehydrogenase) | dihydrolipoamide + NAD+ -> H+ + lipoamide + NADH | cytosol | 1.8.1.4 | UG1_RS14315 or UG1_RS11955 or UG1_RS09590 | -
Thiamin diphosphate carboxylase | Acetaldehyde + Thiamine diphosphate <-> Hydroxy ethyl Thiamin diphosphate | cytosol | - | UG1_RS07690 | -
aldehyde dehydrogenase D glyceraldehyde NAD | D-Glyceraldehyde + H2O + NAD+ -> D-glycerate + 2 H+ + NADH | cytosol | - | UG1_RS16540 or UG1_RS17510 | -
6-phospho-beta-glucosidase | 6-Phospho-beta-D-glucosyl-(1,4)-D-glucose + H2O -> D-Glucose 6-phosphate + D-glucose | cytosol | 3.2.1.86 | UG1_RS08075 | -
aldose 1-epimerase (glucose), reversible | beta D-glucose <-> D-glucose | cytosol | 5.1.3.3 | UG1_RS05000 | -
Hexokinase (D-Glucose:ATP) | ATP + D-glucose -> ADP + D-Glucose 6-phosphate + H+ | cytosol | 2.7.1.1, 2.7.1.2 | UG1_RS14455 | -
Enolase | D-Glycerate 2-phosphate <-> H2O + Phosphoenolpyruvate | cytosol | 4.2.1.11 | 1158509.3.1280_3.peg | -
Pyruvate Kinase | ADP + H+ + Phosphoenolpyruvate -> ATP + Pyruvate | cytosol | 2.7.1.40 | 1158509.3.2230_36.peg | -
L-Lactate Dehydrogenase | L-lactate + NAD+ <-> H+ + NADH + Pyruvate | cytosol | 1.1.1.27 | UG1_RS06290 or UG1_RS07950 | -
fructose-1-phosphate kinase | ATP + D-Fructose 1-phosphate -> ADP + D-Fructose 1,6-bisphosphate + H+ | cytosol | 2.7.1.56 | UG1_RS10110 and UG1_RS04310 | -
ATPD-glucose 6-phosphotransferase | ATP + beta D-glucose -> ADP + beta-D-glucose 6-phosphate + H+ | cytosol | 2.7.1.1 | UG1_RS14455 | -
Phosphofructokinase | ATP + D-Tagatose 6-phosphate -> ADP + H+ + D-Tagatose 1,6-biphosphate | cytosol | 2.7.1.11 | (UG1_RS10110 and UG1_RS04310) or UG1_RS15150 | -

Genes: UG1_RS08075, UG1_RS15320, UG1_RS13485, UG1_RS09645, UG1_RS07495, UG1_RS17510, UG1_RS16540, 1158509.3.1280_3.peg, 1158509.3.2677_5.peg, 1158509.3.436_4.peg, 1158509.3.345_9.peg, UG1_RS10110, UG1_RS04310, UG1_RS11310, UG1_RS05000, 1158509.3.2220_15.peg, 1158509.3.2479_12.peg, UG1_RS14455, UG1_RS06290, UG1_RS07950, UG1_RS11950, UG1_RS14315, UG1_RS11955, UG1_RS09590, 1158509.3.2231_22.peg, UG1_RS15150, 1158509.3.1443_27.peg, 1158509.3.1277_30.peg, 1158509.3.1279_34.peg, 1158509.3.251_33.peg, 1158509.3.2230_36.peg, UG1_RS07690, 1158509.3.1278_45.peg